One subsystem of 1356.0 (lanl/friendlyNets), a genome-scale metabolic model of Enterococcus sulfureus: 4 reactions and 3 genes.
The model file names no subsystems; reactions are grouped by the subsystem or pathway that their identifiers have in BiGG, VMH, KEGG or MetaCyc, so a group may be only a fragment of its pathway.

reaction | equation | compartment | EC | gene rule | PMID
2-Amino-4-hydroxy-6-(erythro-1,2,3-trihydroxypropyl) dihydropteridine triphosphate hydrolase | 2,5-Diamino-6-(5'-triphosphoryl-3',4'-trihydroxy-2'-oxopentyl)- amino-4-oxopyrimidine → 7,8-Dihydroneopterin 3'-triphosphate + H2O | cytosol | 3.5.4.16 | EOT47679.1 | -
chorismate:L-glutamine aminotransferase | L-Glutamine + Chorismate ⇌ ADC + L-Glutamate | cytosol | 2.6.1.85 | EOT49546.1 | -
7,8-dihydropteroate:L-glutamate ligase (ADP-forming) | Dihydropteroate + ATP + L-Glutamate → ADP + Phosphate + H+ + Dihydrofolate | cytosol | 6.3.2.12, 6.3.2.17 | EOT47220.1 and EOT47220.1 | -
Tetrahydrofolate:L-glutamate gamma-ligase (ADP-forming) | ATP + L-Glutamate + Tetrahydrofolate → THF-L-glutamate + ADP + Phosphate + H+ | cytosol | 6.3.2.17 | EOT47220.1 | -

Subsystem: Folate biosynthesis